Bacteroides pyogenes DSM20611 (epalanques/MSBHH), a genome-scale metabolic model of Bacteroides pyogenes DSM 20611 = JCM 6294: subsystems with one or two reactions

1. 4 hydroxybenzoate carboxy lyase phenol forming
   H+ + 4-hydroxybenzoate <=> CO2 + Phenol  (cytosol)
   Genes: g.207059.CDS.2003
2. 4-Nitrophenyl phosphate phosphohydrolase, EC 3.1.3.1, 3.1.3.2, 3.1.3.41
   H2O + 4-nitrophenyl phosphate(2-) => H+ + phosphate + 4-Hydroxynitrobenzene, p-Nitrophenol  (cytosol)
   Genes: g.207059.CDS.1975 or g.207059.CDS.3111 or g.207059.CDS.2631
Subsystem: Aminobenzoate degradation

1. Aminobutyraldehyde dehydrogenase, EC 1.2.1.19
   H2O + NAD+ + 4-Aminobutanal => 2 H+ + NADH + 4-Aminobutanoate  (cytosol)
   Genes: g.207059.CDS.2273
2. aspartate 1-decarboxylase, EC 4.1.1.15
   H+ + L-aspartate(1-) => CO2 + beta-alanine  (cytosol)
   Genes: g.207059.CDS.1904
Subsystem: beta-Alanine metabolism

1. alanyl aminopeptidase (cys-gly), EC 3.4.11.1
   H2O + L-cysteinylglycine => Glycine + L-cysteine  (cytosol)
   Genes: g.207059.CDS.2228 or g.207059.CDS.174 or g.207059.CDS.2891 or g.207059.CDS.1301
2. glutathione disulfide reductase, EC 1.8.1.7
   NADP+ + 2 Reduced glutathione <=> H+ + NADPH + Oxidized glutathione  (cytosol)
   Genes: unknown gene
Subsystem: Glutathione metabolism

1. Butyrate kinase, reversible, EC 2.7.2.7
   ATP + butyrate <=> ADP + Butanoyl phosphate  (cytosol)
   Genes: g.207059.CDS.2544
2. Phosphate butyryltransferase (EC 2.3.1.19)
   phosphate + Butanoyl-CoA <=> CoA + Butanoyl phosphate  (cytosol)
   Genes: g.207059.CDS.2861
Subsystem: Butanoate metabolism

1. dimethylallyltranstransferase, EC 2.5.1.1
   Dimethylallyl diphosphate + Isopentenyl diphosphate => Diphosphate + Geranyl diphosphate  (cytosol)
   Genes: unknown genes and (g.207059.CDS.104 or g.207059.CDS.1516)
2. geranyltranstransferase, EC 2.5.1.10
   Isopentenyl diphosphate + Geranyl diphosphate => Diphosphate + Farnesyl diphosphate  (cytosol)
   Genes: unknown genes and (g.207059.CDS.1516 or g.207059.CDS.104)
Subsystem: Cholesterol metabolism

1. galactarate dehydratase, EC 4.2.1.42
   D-Galactarate => H2O + 5-Dehydro-4-deoxy-D-glucarate  (cytosol)
   Genes: g.207059.CDS.1867
Subsystem: Ascorbate and aldarate metabolism

1. Glutamyl-tRNA synthetase, EC 6.1.1.17
   ATP + L-glutamate(1-) + tRNA (Glu) => AMP + Diphosphate + L-Glutamyl-tRNA(Glu)  (cytosol)
   Genes: g.207059.CDS.358
Subsystem: tRNA Charging

1. glycerate kinase, EC 2.7.1.31
   ATP + D-glycerate => H+ + ADP + D-Glycerate 2-phosphate  (cytosol)
   Genes: g.207059.CDS.825
2. Phosphoglycolate phosphatase, EC 3.1.3.18
   H2O + 2-phosphonatoglycolate(3-) => phosphate + glycolate  (cytosol)
   Genes: g.207059.CDS.1690
Subsystem: Glyoxylate and dicarboxylate metabolism

1. mevalonate kinase (atp) cytosol
   ATP + (R)-mevalonate => H+ + ADP + (R)-5-phosphonatomevalonate(3-)  (cytosol)
   Genes: g.207059.CDS.644 or g.207059.CDS.3039 or g.207059.CDS.1864
Subsystem: Squalene and cholesterol synthesis

1. Myo-inositol-1-phosphate isomerase, EC 5.5.1.4
   1D-myo-inositol 1-phosphate(2-) <=> D-Glucose 6-phosphate  (cytosol)
   Genes: g.207059.CDS.423
Subsystem: Inositol phosphate metabolism

1. sialidase; cytosol (NEU2)
   H2O + GT1b => N-acetylneuraminate + GD1b  (cytosol)
   Genes: g.207059.CDS.3049
Subsystem: O-Glycan degradation

1. protoporphyrin hydrolase, EC 1.3.3.4
   3 O2 + 2 Protoporphyrinogen IX => 6 H2O + 2 Protoporphyrin  (cytosol)
   Genes: g.207059.CDS.1172
Subsystem: Heme synthesis

1. Sedoheptulose 1,7-bisphosphate 1-phosphohydrolase
   H2O + Sedoheptulose 1,7-bisphosphate => phosphate + Sedoheptulose 7-phosphate  (cytosol)
   Genes: g.207059.CDS.428 or g.207059.CDS.804
Subsystem: Carbon fixation in photosynthetic organisms

1. superoxide dismutase, EC 1.15.1.1
   2 H+ + 2 superoxide => O2 + Hydrogen peroxide  (cytosol)
   Genes: g.207059.CDS.376
2. hydrogen peroxide reductase (thioredoxin), EC 1.11.1.7
   Reduced thioredoxin + Hydrogen peroxide => 2 H2O + Oxidized thioredoxin  (cytosol)
   Genes: g.207059.CDS.586 or g.207059.CDS.1747 or g.207059.CDS.2166 or g.207059.CDS.783 or g.207059.CDS.745
Subsystem: ROS detoxification

1. Steryl-sulfatase, EC 3.1.6.2
   H2O + 3beta-hydroxyandrost-5-en-17-one 3-sulfate(1-) => H+ + sulfate + 3beta-hydroxyandrost-5-en-17-one  (cytosol)
   Genes: g.207059.CDS.2681
Subsystem: Steroid metabolism

1. sucrose hydrolyzing enzyme, EC 3.2.1.26
   H2O + Sucrose => D-glucose + D-Fructose  (cytosol)
   Genes: g.207059.CDS.1840
Subsystem: Plant polysaccharide degradation

1. Thioredoxin reductase (EC 1.8.1.9)
   H+ + NADPH + Oxidized thioredoxin <=> NADP+ + Reduced thioredoxin  (cytosol)
   Genes: g.207059.CDS.951
Subsystem: Sulfur metabolism

1. carboxylic acid dissociation, EC 4.2.1.1
   H2O + CO2 <=> H+ + Bicarbonate  (cytosol)
2. inorganic triphosphatase, EC 3.1.1.4
   H2O + triphosphate(5-) => H+ + phosphate + Diphosphate  (cytosol)
Subsystem: Miscellaneous

1. inorganic diphosphatase, EC 3.6.1.1
   H2O + Diphosphate => H+ + 2 phosphate  (cytosol)
Subsystem: Oxidative phosphorylation